# Peroxisome - Pseudomonas putida H8234
KEGG pathway pput04146
Organism: Pseudomonas putida H8234 (Prokaryotes > Bacteria > other Gammaproteobacteria > Pseudomonas)
Genes are placed on KEGG's reference pathway by orthology. The organism may not use every step.
Class: Cellular Processes > Transport and catabolism

Peroxisomes are essential organelles that play a key role in redox signalling and lipid homeostasis. They contribute to many crucial metabolic processes such as fatty acid oxidation, biosynthesis of ether lipids and free radical detoxification. The biogenesis of peroxisomes starts with the early peroxins PEX3, PEX16 and PEX19 and proceeds via several steps. The import of membrane proteins into peroxisomes needs PEX19 for recognition, targeting and insertion via docking at PEX3. Matrix proteins in the cytosol are recognized by peroxisomal targeting signals (PTS) and transported to the docking complex at the peroxisomal membrane. Peroxisomes' deficiencies lead to severe and often fatal inherited peroxisomal disorders (PD). PDs are usually classified in two groups. The first group is disorders of peroxisome biogenesis which include Zellweger syndrome, and the second group is single peroxisomal enzyme deficiencies.

Genes:
- L483_24835: long-chain fatty acid--CoA ligase [K01897; EC 6.2.1.3]
- L483_24840: long-chain fatty acid--CoA ligase [K01897; EC 6.2.1.3]
- L483_22525: NADH pyrophosphatase [K03426; EC 3.6.1.22]
- L483_22465: isocitrate dehydrogenase [K00031; EC 1.1.1.42]
- L483_22470: isocitrate dehydrogenase [K00031; EC 1.1.1.42]
- L483_13770: 3-hydroxy-3-methylglutaryl-CoA lyase [K01640; EC 4.1.3.4]
- L483_16760: hydroxymethylglutaryl-CoA lyase [K01640; EC 4.1.3.4]
- L483_18550: hydroxymethylglutaryl-CoA lyase [K01640; EC 4.1.3.4]
- katE (L483_00215): hydroperoxidase II [K03781; EC 1.11.1.6]
- L483_02475: catalase [K03781; EC 1.11.1.6]
- L483_12615: catalase [K03781; EC 1.11.1.6]
- L483_04605: superoxide dismutase [K04564; EC 1.15.1.1]
- L483_26760: superoxide dismutase [K04564; EC 1.15.1.1]
